Triacylglycerol Metabolism TG(10:0/22:0/25:0) (SMP0007025, PW007883)

Organism: Saccharomyces cerevisiae
Category: Metabolic

Description:
A triglyceride (TG, triacylglycerol, TAG, or triacylglyceride) is an ester derived from glycerol and three fatty acids. The biosynthesis of triacylglycerol is localized to the endoplasmic reticulum membrane and starts with glycerol 3-phosphate reacting with acyl-CoA through a glycerol-3-phosphate O-acyltransferase resulting in the release of lysophosphatidic acid (LPA). This, in turn, reacts with an acyl-CoA through a lipase complex resulting in the release of CoA and phosphatidic acid. Phosphatidic acid reacts with water through a phosphatidic acid phosphohydrolase 1 resulting in the release of a phosphate and a diacylglycerol. This reaction can be reversed through a CTP-dependent diacylglycerol kinase. The diacylglycerol reacts in the endoplasmic reticulum with an acyl-CoA through a diacylglycerol O-acyltransferase resulting in the release of coenzyme A and a triacylglycerol. Triacylglycerol metabolism begins with a reaction with water through lipase resulting in the release of a fatty acid, hydrogen ion, and a diacylglycerol. Diacylglycerol then reacts with a lipase 3 resulting in the release of a fatty acid and a monoacylglycerol. Monoacylglycerol reacts with monoglyceride lipase resulting in the release of a fatty acid in glycerol.

Reactions and transport:
1. long-chain fatty acyl-CoA + Glycerol 3-phosphate => Coenzyme A + LPA(10:0/0:0); catalyst: Glycerol-3-phosphate O-acyltransferase (GPT2, SCT1); EC 2.3.1.15,2.3.1.42
2. LPA(10:0/0:0) + long-chain fatty acyl-CoA => Coenzyme A + PA(16:0/16:0); catalyst: oleoyl-CoA: lysophosphatidate acyltransferase (LOA1, ALE1, TGL4, SLC1, TGL5); EC 2.3.1.23,2.3.1.51
3. Water + PA(16:0/16:0) => DG(10:0/25:0/0:0) + Phosphate; catalyst: Phosphatidic acid phosphohydrolase 1 (PAH1); EC 3.1.3.4
4. DG(10:0/25:0/0:0) + Cytidine triphosphate => CDP + Hydrogen Ion + PA(16:0/16:0); catalyst: CTP-dependent diacylglycerol kinase 1 (DGK1); EC 2.7.1.174
5. DG(10:0/25:0/0:0) + long-chain fatty acyl-CoA => Coenzyme A + TG(10:0/22:0/25:0); catalyst: Diacylglycerol O-acyltransferase 1 (DGA1); EC 2.3.1.20,2.3.1.22
6. Water + TG(10:0/22:0/25:0) => DG(10:0/25:0/0:0) + Hydrogen Ion + Fatty Acid; catalyst: triacylglycerol lipase complex (TGL3, TGL4, TGL5, TGL1, TGL2); EC 3.1.1.13
7. DG(10:0/25:0/0:0) + Water => Palmitic acid + Hydrogen Ion + MG(22:0/0:0/0:0); catalyst: Lipase 3 (TGL3); EC 3.1.1.3
8. Water + MG(22:0/0:0/0:0) => Glycerol + Palmitic acid + Hydrogen Ion; catalyst: Monoglyceride lipase (YJU3); EC 3.1.1.23
9. DG(10:0/25:0/0:0) + MG(22:0/0:0/0:0) => TG(10:0/22:0/25:0)
10. long-chain fatty acyl-CoA + Glycerol 3-phosphate => Coenzyme A + LPA(10:0/0:0); catalyst: glycerol-3-phosphate O-acyltransferase / dihydroxyacetone phosphate acyltransferase (GPT2); EC 2.3.1.15,2.3.1.42

Proteins:
Lipase 3 (TGL3, P40308); Lipase 2 (TGL2, P54857); Lipase 5 (TGL5, Q12043); Lipase 4 (TGL4, P36165); Diacylglycerol O-acyltransferase 1 (DGA1, Q08650); Sterol esterase TGL1 (TGL1, P34163); Monoglyceride lipase (YJU3, P28321); Glycerol-3-phosphate O-acyltransferase 2 (GPT2, P36148); Glycerol-3-phosphate O-acyltransferase 1 (SCT1, P32784); acyl-CoA:lyso-phospholipid acyltransferase (ALE1, Q08548); Probable 1-acyl-sn-glycerol-3-phosphate acyltransferase (SLC1, P33333); Lysophosphatidic acid:oleoyl-CoA acyltransferase 1 (LOA1, Q06508); glycerol-3-phosphate O-acyltransferase / dihydroxyacetone phosphate acyltransferase (GPT2, P36148); CTP-dependent diacylglycerol kinase 1 (DGK1, Q12382); Phosphatidic acid phosphohydrolase 1 (PAH1, P32567)

Metabolites:
CDP; Coenzyme A; Cytidine triphosphate; DG(10:0/25:0/0:0); Fatty Acid; Glycerol; Glycerol 3-phosphate; Hydrogen Ion; LPA(10:0/0:0); MG(22:0/0:0/0:0); PA(16:0/16:0); Palmitic acid; Phosphate; TG(10:0/22:0/25:0); Water; long-chain fatty acyl-CoA

References:
PMID 10515935, PMID 16916618, PMID 16267052, PMID 22345606